Pathway: Porphyrin metabolism - Campylobacter coli OR12
KEGG pathway ccoo00860
Organism: Campylobacter coli OR12 (Prokaryotes > Bacteria > Campylobacterota > Campylobacter)
Derived from the reference map by orthology, which does not show that the pathway is active here.
Class: Metabolism > Metabolism of cofactors and vitamins

Heme biosynthesis, plants and bacteria, glutamate => heme (module M00121, complete in this genome)
(1) L-Glutamate => L-Glutamyl-tRNA(Glu). tRNA(Glu) + L-Glutamate + ATP <=> L-Glutamyl-tRNA(Glu) + Diphosphate + AMP (R05578, EC 6.1.1.17). Catalysed by glutamyl-tRNA synthetase: gltX_1 (ATE51_00988), gltX_2 (ATE51_01952).
(2) L-Glutamyl-tRNA(Glu) => (S)-4-Amino-5-oxopentanoate. L-Glutamyl-tRNA(Glu) + NADPH + H+ <=> (S)-4-Amino-5-oxopentanoate + tRNA(Glu) + NADP+ (R04109, EC 1.2.1.70). Catalysed by glutamyl-tRNA reductase: hemA (ATE51_03124).
(3) (S)-4-Amino-5-oxopentanoate => 5-Aminolevulinate. 5-Aminolevulinate <=> (S)-4-Amino-5-oxopentanoate (R02272, EC 5.4.3.8). Catalysed by glutamate-1-semialdehyde 2,1-aminomutase: hemL1 (ATE51_01936).
(4) 5-Aminolevulinate => Porphobilinogen. 2 5-Aminolevulinate <=> Porphobilinogen + 2 H2O (R00036, EC 4.2.1.24). Catalysed by porphobilinogen synthase: hemB (ATE51_01638).
(5) Porphobilinogen => Hydroxymethylbilane. 4 Porphobilinogen + H2O <=> Hydroxymethylbilane + 4 Ammonia (R00084, EC 2.5.1.61). Catalysed by hydroxymethylbilane synthase: hemC (ATE51_03118).
(6) Hydroxymethylbilane => Uroporphyrinogen III. Hydroxymethylbilane <=> Uroporphyrinogen III + H2O (R03165, EC 4.2.1.75). Catalysed by uroporphyrinogen-III synthase: ATE51_01444.
(7) Uroporphyrinogen III => Coproporphyrinogen III. Uroporphyrinogen III <=> Coproporphyrinogen III + 4 CO2 (R03197, EC 4.1.1.37). Catalysed by uroporphyrinogen decarboxylase: hemE (ATE51_01098).
(8) Coproporphyrinogen III => Protoporphyrinogen IX. Coproporphyrinogen III + 2 S-Adenosyl-L-methionine <=> Protoporphyrinogen IX + 2 CO2 + 2 L-Methionine + 2 5'-Deoxyadenosine (R06895, EC 1.3.98.3). Catalysed by oxygen-independent coproporphyrinogen III oxidase: hemN_2 (ATE51_01644).
(9) Protoporphyrinogen IX => Protoporphyrin. Reaction R03222 or R09489 or R12605. No gene is listed for this step.
(10) Protoporphyrin => Heme. Protoporphyrin + Fe2+ <=> Heme + 2 H+ (R00310, EC 4.98.1.1). Catalysed by protoporphyrin/coproporphyrin ferrochelatase: hemH (ATE51_03198).

Further reactions
- Coproporphyrin III => Fe-coproporphyrin III. Fe-coproporphyrin III + 2 H+ <=> Coproporphyrin III + Fe2+ (R11329, EC 4.99.1.9). Catalysed by protoporphyrin/coproporphyrin ferrochelatase: hemH.
- Uroporphyrinogen I => Coproporphyrinogen I. Uroporphyrinogen I <=> Coproporphyrinogen I + 4 CO2 (R04972, EC 4.1.1.37). Catalysed by uroporphyrinogen decarboxylase: hemE.
- Heme => Biliverdin-IX-delta + Fe2+. Heme + 3 Reduced acceptor + 3 Oxygen <=> Biliverdin-IX-delta + CO + Fe2+ + 3 Acceptor + 3 H2O (R11816, EC 1.14.99.58). Catalysed by heme oxygenase (biliverdin-IX-beta and delta-forming): ATE51_00320.
- Heme => Biliverdin-IX-beta + Fe2+. Heme + 3 Reduced acceptor + 3 Oxygen <=> Biliverdin-IX-beta + CO + Fe2+ + 3 Acceptor + 3 H2O (R11817, EC 1.14.99.58). Catalysed by heme oxygenase (biliverdin-IX-beta and delta-forming): ATE51_00320.

Modules complete in this genome
- Heme biosynthesis, plants and bacteria, glutamate => heme (M00121)
